A KEGG organism pathway
Organism: Streptococcus mutans LJ23 (serotype k) (Prokaryotes > Bacteria > Bacilli > Streptococcus)
The steps and any description are KEGG's general ones. This genome's genes are matched to them by orthology.

Reactions:
* Phenylpyruvate <=> L-Phenylalanine. L-Phenylalanine + 2-Oxoglutarate <=> Phenylpyruvate + L-Glutamate (R00694, EC 2.6.1.9). Catalysed by histidinol-phosphate aminotransferase: hisC (SMULJ23_0778).
* 2-Phenylacetamide => Phenylacetic acid. 2-Phenylacetamide + H2O <=> Phenylacetic acid + Ammonia (R02540, EC 3.5.1.4). Catalysed by amidase: nylA (SMULJ23_0835).

Name of this pathway: Phenylalanine metabolism - Streptococcus mutans LJ23 (serotype k)
KEGG pathway smj00360
Class: Metabolism > Amino acid metabolism
